# Biosynthesis of cofactors - Mumia sp. ZJ1417 (part 2 of 2)
KEGG pathway muz01240
Organism: Mumia sp. ZJ1417 (Prokaryotes > Bacteria > Actinomycetota > Mumia)
Genes are placed on KEGG's reference pathway by orthology. The organism may not use every step.

De novo pyrimidine biosynthesis, glutamine (+ PRPP) => UMP (module M00051, partly present):
Step 2: Carbamoyl phosphate => N-Carbamoyl-L-aspartate. Carbamoyl phosphate + L-Aspartate <=> Orthophosphate + N-Carbamoyl-L-aspartate (R01397, EC 2.1.3.2). Catalysed by aspartate carbamoyltransferase catalytic subunit: H4N58_09085.
Step 3: N-Carbamoyl-L-aspartate => (S)-Dihydroorotate. (S)-Dihydroorotate + H2O <=> N-Carbamoyl-L-aspartate (R01993, EC 3.5.2.3). Catalysed by dihydroorotase: H4N58_09090.
Step 4: (S)-Dihydroorotate => Orotate. (S)-Dihydroorotate + NAD+ <=> Orotate + H+ + NADH (R01869, EC 1.3.1.14). Catalysed by dihydroorotate dehydrogenase electron transfer subunit: H4N58_09105; dihydroorotate dehydrogenase (NAD+) catalytic subunit: H4N58_09110.
Step 5: Orotate + 5-Phospho-alpha-D-ribose 1-diphosphate => Orotidine 5'-phosphate. Orotidine 5'-phosphate + Diphosphate <=> Orotate + 5-Phospho-alpha-D-ribose 1-diphosphate (R01870, EC 2.4.2.10). Catalysed by orotate phosphoribosyltransferase: H4N58_18210.
Step 6: Orotidine 5'-phosphate => UMP. Orotidine 5'-phosphate <=> UMP + CO2 (R00965, EC 4.1.1.23). Catalysed by orotidine-5'-phosphate decarboxylase: pyrF (H4N58_09115).

NAD biosynthesis, tryptophan => quinolinate => NAD (module M00912, partly present):
Step 1: L-Tryptophan => L-Formylkynurenine. L-Tryptophan + Oxygen <=> L-Formylkynurenine (R00678, EC 1.13.11.11). Catalysed by tryptophan 2,3-dioxygenase: kynA (H4N58_09680).
Step 2: L-Formylkynurenine => L-Kynurenine. Reaction R01959. No gene is listed for this step.
Step 3: L-Kynurenine => 3-Hydroxy-L-kynurenine. Reaction R01960. No gene is listed for this step.
Step 4: 3-Hydroxy-L-kynurenine => 3-Hydroxyanthranilate. 3-Hydroxy-L-kynurenine + H2O <=> 3-Hydroxyanthranilate + L-Alanine (R02668, EC 3.7.1.3). Catalysed by kynureninase: kynU (H4N58_12300).
Step 5: 3-Hydroxyanthranilate => 2-Amino-3-carboxymuconate semialdehyde. Reaction R02665. No gene is listed for this step.
Step 6: 2-Amino-3-carboxymuconate semialdehyde => Quinolinate. Quinolinate + H2O <=> 2-Amino-3-carboxymuconate semialdehyde (R04293). Non-enzymatic.
Step 7: Quinolinate => Nicotinate D-ribonucleotide. Reaction R03348 (H4N58_15125), as in step 3 of module M00115.
Step 8: Nicotinate D-ribonucleotide => Deamino-NAD+. Reaction R03005 (H4N58_06400), as in step 4 of module M00115.
Step 9: Deamino-NAD+ => NAD+. Reaction R00257 (H4N58_07250), as in step 5 of module M00115.

Pantothenate biosynthesis, valine/L-aspartate => pantothenate (module M00119, partly present):
Step 1: L-Valine <=> 3-Methyl-2-oxobutanoic acid. L-Valine + 2-Oxoglutarate <=> 3-Methyl-2-oxobutanoic acid + L-Glutamate (R01214, EC 2.6.1.42). Catalysed by branched-chain amino acid aminotransferase: H4N58_08710, H4N58_13145.
Step 2: 3-Methyl-2-oxobutanoic acid => 2-Dehydropantoate. 5,10-Methylenetetrahydrofolate + 3-Methyl-2-oxobutanoic acid + H2O <=> Tetrahydrofolate + 2-Dehydropantoate (R01226, EC 2.1.2.11). Catalysed by 3-methyl-2-oxobutanoate hydroxymethyltransferase: panB (H4N58_07240).
Step 3: 2-Dehydropantoate => (R)-Pantoate. Reaction R02472. No gene is listed for this step.
Step 4: New starting compound: L-Aspartate => beta-Alanine. L-Aspartate <=> beta-Alanine + CO2 (R00489, EC 4.1.1.11). Catalysed by aspartate 1-decarboxylase: H4N58_17525.
Step 5: (R)-Pantoate + beta-Alanine => Pantothenate. ATP + (R)-Pantoate + beta-Alanine <=> AMP + Diphosphate + Pantothenate (R02473, EC 6.3.2.1). Catalysed by pantoate--beta-alanine ligase: H4N58_17530.

Molybdenum cofactor biosynthesis, GTP => molybdenum cofactor (module M00880, partly present):
Step 1: GTP => (8S)-3',8-Cyclo-7,8-dihydroguanosine 5'-triphosphate. GTP + S-Adenosyl-L-methionine + Reduced acceptor <=> (8S)-3',8-Cyclo-7,8-dihydroguanosine 5'-triphosphate + 5'-Deoxyadenosine + L-Methionine + Acceptor (R09394, EC 4.1.99.22). Catalysed by GTP 3',8-cyclase: moaA (H4N58_10725).
Step 2: (8S)-3',8-Cyclo-7,8-dihydroguanosine 5'-triphosphate => Precursor Z. (8S)-3',8-Cyclo-7,8-dihydroguanosine 5'-triphosphate + H2O <=> Precursor Z + Diphosphate (R11372, EC 4.6.1.17). Catalysed by cyclic pyranopterin monophosphate synthase: moaC (H4N58_03930).
Step 3: Precursor Z => Molybdopterin. Precursor Z + 2 Thiocarboxy-[sulfur-carrier protein] <=> Molybdopterin + 2 Sulfur-carrier protein (R09395, EC 2.8.1.12). Catalysed by molybdopterin synthase catalytic subunit: H4N58_05310.
Step 4: Molybdopterin => Adenylated molybdopterin. Reaction R09726. No gene is listed for this step.
Step 5: Adenylated molybdopterin => Molybdoenzyme molybdenum cofactor. Adenylated molybdopterin + Molybdate <=> Molybdoenzyme molybdenum cofactor + AMP + H2O (R09735, EC 2.10.1.1). Catalysed by molybdopterin molybdotransferase: H4N58_03925.

C1-unit interconversion, prokaryotes (module M00140, partly present):
Step 1: Tetrahydrofolate => 5,10-Methylenetetrahydrofolate. 5,10-Methylenetetrahydrofolate + Glycine + H2O <=> Tetrahydrofolate + L-Serine (R00945, EC 2.1.2.1). Catalysed by glycine hydroxymethyltransferase: H4N58_00085.
Step 2: 5,10-Methylenetetrahydrofolate <=> 5,10-Methenyltetrahydrofolate. 5,10-Methylenetetrahydrofolate + NADP+ <=> 5,10-Methenyltetrahydrofolate + NADPH (R01220, EC 1.5.1.5). Catalysed by methylenetetrahydrofolate dehydrogenase (NADP+) / methenyltetrahydrofolate cyclohydrolase: H4N58_16020.
Step 3: 5,10-Methenyltetrahydrofolate <=> 10-Formyltetrahydrofolate. 5,10-Methenyltetrahydrofolate + H2O <=> 10-Formyltetrahydrofolate + H+ (R01655, EC 3.5.4.9). Catalysed by methylenetetrahydrofolate dehydrogenase (NADP+) / methenyltetrahydrofolate cyclohydrolase: H4N58_16020.
Step 4: 10-Formyltetrahydrofolate => Tetrahydrofolate. Reaction R00943. No gene is listed for this step.

F420 biosynthesis, archaea (module M00378, partly present):
Step 1: 5-Amino-6-(1-D-ribitylamino)uracil => 5-Amino-5-(4-hydroxybenzyl)-6-(D-ribitylimino)-5,6-dihydrouracil. Reaction R12161. No gene is listed for this step.
Step 2: 5-Amino-5-(4-hydroxybenzyl)-6-(D-ribitylimino)-5,6-dihydrouracil => 7,8-Didemethyl-8-hydroxy-5-deazariboflavin. Reaction R12162. No gene is listed for this step.
Step 3: New starting compound: (2S)-2-Phospholactate => (2S)-Lactyl-2-diphospho-5'-guanosine. Reaction R09397. No gene is listed for this step.
Step 4: (2S)-Lactyl-2-diphospho-5'-guanosine + 7,8-Didemethyl-8-hydroxy-5-deazariboflavin => Coenzyme F420-0. 7,8-Didemethyl-8-hydroxy-5-deazariboflavin + (2S)-Lactyl-2-diphospho-5'-guanosine <=> Coenzyme F420-0 + GMP (R09398, EC 2.7.8.28). Catalysed by LPPG:FO 2-phospho-L-lactate transferase: H4N58_15560.
Step 5: Coenzyme F420-0 => Coenzyme F420-1. Coenzyme F420-0 + GTP + L-Glutamate <=> Coenzyme F420-1 + GDP + Orthophosphate (R09399, EC 6.3.2.31). Catalysed by coenzyme F420-0:L-glutamate ligase / coenzyme F420-1:gamma-L-glutamate ligase: cofE (H4N58_15565).
Step 6: Coenzyme F420-1 => Coenzyme F420. Coenzyme F420-1 + GTP + L-Glutamate <=> Coenzyme F420 + GDP + Orthophosphate (R09400, EC 6.3.2.34). Catalysed by coenzyme F420-0:L-glutamate ligase / coenzyme F420-1:gamma-L-glutamate ligase: cofE.

Thiamine biosynthesis, archaea, AIR (+ NAD+) => TMP/TPP (module M00896, partly present):
Step 1: Glycine + NAD+ => ADP-5-ethyl-4-methylthiazole-2-carboxylate. Reaction R12026. No gene is listed for this step.
Step 2: ADP-5-ethyl-4-methylthiazole-2-carboxylate => 2-(2-Carboxy-4-methylthiazol-5-yl)ethyl phosphate. Reaction R10711. No gene is listed for this step.
Step 3: New starting compound: Aminoimidazole ribotide => 4-Amino-2-methyl-5-(phosphooxymethyl)pyrimidine. Reaction R03472. No gene is listed for this step.
Step 4: 4-Amino-2-methyl-5-(phosphooxymethyl)pyrimidine => 4-Amino-5-hydroxymethyl-2-methylpyrimidine diphosphate. ATP + 4-Amino-2-methyl-5-(phosphooxymethyl)pyrimidine <=> ADP + 4-Amino-5-hydroxymethyl-2-methylpyrimidine diphosphate (R04509, EC 2.7.4.7). Catalysed by hydroxymethylpyrimidine/phosphomethylpyrimidine kinase: thiD (H4N58_13190).
Step 5: 4-Amino-5-hydroxymethyl-2-methylpyrimidine diphosphate + 2-(2-Carboxy-4-methylthiazol-5-yl)ethyl phosphate => Thiamin monophosphate. 4-Amino-5-hydroxymethyl-2-methylpyrimidine diphosphate + 2-(2-Carboxy-4-methylthiazol-5-yl)ethyl phosphate <=> Thiamin monophosphate + Diphosphate + CO2 (R10712, EC 2.5.1.3). Catalysed by thiamine-phosphate pyrophosphorylase: thiE (H4N58_13195).
Step 6: Thiamin monophosphate => Thiamin diphosphate. ATP + Thiamin monophosphate <=> ADP + Thiamin diphosphate (R00617, EC 2.7.4.16). Catalysed by thiamine-monophosphate kinase: H4N58_06990.

Further reactions:
* Uroporphyrinogen III => Precorrin 2. 2 S-Adenosyl-L-methionine + Uroporphyrinogen III <=> 2 S-Adenosyl-L-homocysteine + Precorrin 2 (R03194, EC 2.1.1.107). Catalysed by uroporphyrinogen III methyltransferase / synthase: cobA.
* Cobalt-dihydro-precorrin 6 => Cobalt-precorrin 7. Cobalt-dihydro-precorrin 6 + S-Adenosyl-L-methionine <=> Cobalt-precorrin 7 + S-Adenosyl-L-homocysteine + CO2 (R07774, EC 2.1.1.196). Catalysed by precorrin-6B C5,15-methyltransferase / cobalt-precorrin-6B C5,C15-methyltransferase: cbiE (H4N58_17920).
* Cobalt-precorrin 7 => Cobalt-precorrin 8. Cobalt-precorrin 7 + S-Adenosyl-L-methionine <=> Cobalt-precorrin 8 + S-Adenosyl-L-homocysteine (R07775, EC 2.1.1.289). Catalysed by precorrin-6B C5,15-methyltransferase / cobalt-precorrin-6B C5,C15-methyltransferase: cbiE.
* Precorrin 6Y => Precorrin 8X. 2 S-Adenosyl-L-methionine + Precorrin 6Y <=> 2 S-Adenosyl-L-homocysteine + Precorrin 8X + CO2 (R05149, EC 2.1.1.132). Catalysed by precorrin-6B C5,15-methyltransferase / cobalt-precorrin-6B C5,C15-methyltransferase: cbiE.
* 3-Ketoglutaryl-[acp] methyl ester => 3-Hydroxyglutaryl-[acp] methyl ester. 3-Ketoglutaryl-[acp] methyl ester + NADPH + H+ <=> 3-Hydroxyglutaryl-[acp] methyl ester + NADP+ (R10116, EC 1.1.1.100). Catalysed by 3-oxoacyl-[acyl-carrier protein] reductase: H4N58_09170, H4N58_10735, H4N58_11100, fabG (H4N58_13565).
* 3-Ketopimeloyl-[acp] methyl ester => 3-Hydroxypimeloyl-[acp] methyl ester. 3-Ketopimeloyl-[acp] methyl ester + NADPH + H+ <=> 3-Hydroxypimeloyl-[acp] methyl ester + NADP+ (R10120, EC 1.1.1.100). Catalysed by 3-oxoacyl-[acyl-carrier protein] reductase: H4N58_09170, H4N58_10735, H4N58_11100, fabG.
* 2-Methoxy-6-all-trans-polyprenyl-1,4-benzoquinol => 5-Methoxy-2-methyl-3-(all-trans-polyprenyl)benzene-1,4-diol. S-Adenosyl-L-methionine + 2-Methoxy-6-all-trans-polyprenyl-1,4-benzoquinol <=> S-Adenosyl-L-homocysteine + 5-Methoxy-2-methyl-3-(all-trans-polyprenyl)benzene-1,4-diol (R09737, EC 2.1.1.201). Catalysed by demethylmenaquinone methyltransferase / 2-methoxy-6-polyprenyl-1,4-benzoquinol methylase: H4N58_17040.
* D-Fructose 6-phosphate => D-Mannose 6-phosphate. D-Mannose 6-phosphate <=> D-Fructose 6-phosphate (R00772, EC 5.3.1.8). Catalysed by mannose-6-phosphate isomerase: manA (H4N58_02710), H4N58_19445.
* D-Glucose 1-phosphate => UDP-glucose. UTP + D-Glucose 1-phosphate <=> Diphosphate + UDP-glucose (R00289, EC 2.7.7.9). Catalysed by UTP--glucose-1-phosphate uridylyltransferase: H4N58_03920.
* UDP-glucose => UDP-glucuronate. UDP-glucose + H2O + 2 NAD+ <=> UDP-glucuronate + 2 NADH + 2 H+ (R00286, EC 1.1.1.22). Catalysed by UDPglucose 6-dehydrogenase: H4N58_02640.
* 2-Oxo-3-hydroxy-4-phosphobutanoate <=> O-Phospho-4-hydroxy-L-threonine. O-Phospho-4-hydroxy-L-threonine + 2-Oxoglutarate <=> 2-Oxo-3-hydroxy-4-phosphobutanoate + L-Glutamate (R05085, EC 2.6.1.52). Catalysed by phosphoserine aminotransferase: H4N58_03720.
* Pyridoxine phosphate => Pyridoxal phosphate. Pyridoxine phosphate + Oxygen <=> Hydrogen peroxide + Pyridoxal phosphate (R00278, EC 1.4.3.5). Catalysed by pyridoxamine 5'-phosphate oxidase: pdxH (H4N58_03770), H4N58_17905.
* 6-Amino-6-deoxyfutalosine => Futalosine. 6-Amino-6-deoxyfutalosine + H2O <=> Futalosine + Ammonia (R10695, EC 3.5.4.40). Catalysed by aminodeoxyfutalosine deaminase: add (H4N58_10210).
* 3-Aminopropanal => beta-Alanine. 3-Aminopropanal + NAD+ + H2O <=> beta-Alanine + NADH + H+ (R00904, EC 1.2.1.3). Catalysed by aldehyde dehydrogenase (NAD+): H4N58_15830.
* Dihydrolipoylprotein => Enzyme N6-(dihydrolipoyl)lysine. Dihydrolipoylprotein + Lipoyl-carrier protein E2 <=> Glycine cleavage system H + Enzyme N6-(dihydrolipoyl)lysine (R12432, EC 2.3.1.204). Catalysed by lipoyl-[GcvH]:protein N-lipoyltransferase: H4N58_08205.
* D-Ribose 5-phosphate + D-Glyceraldehyde 3-phosphate + L-Glutamine => Pyridoxal phosphate. D-Ribose 5-phosphate + D-Glyceraldehyde 3-phosphate + L-Glutamine <=> Pyridoxal phosphate + L-Glutamate + 3 H2O + Orthophosphate (R10089, EC 4.3.3.6). Catalysed by pyridoxal 5'-phosphate synthase pdxS subunit: pdxS (H4N58_08885); pyridoxal 5'-phosphate synthase pdxT subunit: pdxT (H4N58_08895).
* Chorismate => 4-Amino-4-deoxychorismate. Chorismate + L-Glutamine <=> 4-Amino-4-deoxychorismate + L-Glutamate (R01716, EC 2.6.1.85). Catalysed by para-aminobenzoate synthetase / 4-amino-4-deoxychorismate lyase: H4N58_01335.
* 4-Amino-4-deoxychorismate => 4-Aminobenzoate. 4-Amino-4-deoxychorismate <=> 4-Aminobenzoate + Pyruvate (R05553, EC 4.1.3.38). Catalysed by para-aminobenzoate synthetase / 4-amino-4-deoxychorismate lyase: H4N58_01335.
* Phylloquinone => Phylloquinol. Phylloquinone + NADH + H+ <=> Phylloquinol + NAD+ (R03816, EC 1.6.5.2). Catalysed by NAD(P)H dehydrogenase (quinone): H4N58_00355, H4N58_19510.
* Heme => Heme O. Heme + H2O + trans,trans-Farnesyl diphosphate <=> Heme O + Diphosphate (R07411, EC 2.5.1.141). Catalysed by heme o synthase: H4N58_10935.
* Heme O => Heme A. Heme O + H2O + 2 Acceptor <=> Heme A + 2 Reduced acceptor (R07412, EC 1.17.99.9). Catalysed by heme a synthase: H4N58_10930.
* GTP => 7,8-Dihydroneopterin 3'-triphosphate. GTP + H2O <=> 7,8-Dihydroneopterin 3'-triphosphate + Formate (R00424, EC 3.5.4.16). Catalysed by GTP cyclohydrolase IA: folE.
* 4-Methyl-5-(2-phosphooxyethyl)thiazole + 4-Amino-5-hydroxymethyl-2-methylpyrimidine diphosphate => Thiamin monophosphate. 4-Amino-5-hydroxymethyl-2-methylpyrimidine diphosphate + 4-Methyl-5-(2-phosphooxyethyl)thiazole <=> Diphosphate + Thiamin monophosphate (R03223, EC 2.5.1.3). Catalysed by thiamine-phosphate pyrophosphorylase: thiE.
* Menaquinone => Menaquinol. Menaquinone + H+ + NADH <=> Menaquinol + NAD+ (R02964, EC 1.6.5.2). Catalysed by NAD(P)H dehydrogenase (quinone): H4N58_00355, H4N58_19510.
* NAD+ => NADP+. ATP + NAD+ <=> ADP + NADP+ (R00104, EC 2.7.1.23). Catalysed by NAD+ kinase: H4N58_09405.
* Dihydrofolate <=> Folate. Dihydrofolate + NAD+ <=> Folate + NADH + H+ (R02235, EC 1.5.1.3). Catalysed by dihydrofolate reductase: H4N58_12245.
* Folate => Tetrahydrofolate. Tetrahydrofolate + 2 NAD+ <=> Folate + 2 NADH + 2 H+ (R00937, EC 1.5.1.3). Catalysed by dihydrofolate reductase: H4N58_12245.
* Tetrahydrofolate <=> THF-L-glutamate. ATP + Tetrahydrofolate + L-Glutamate <=> ADP + Orthophosphate + THF-L-glutamate (R00942, EC 6.3.2.17). Catalysed by dihydrofolate synthase / folylpolyglutamate synthase: H4N58_06265.
* Folate => Tetrahydrofolate. Tetrahydrofolate + 2 NADP+ <=> Folate + 2 NADPH + 2 H+ (R00940, EC 1.5.1.3). Catalysed by dihydrofolate reductase: H4N58_12245.
* Dihydrofolate <=> Folate. Dihydrofolate + NADP+ <=> Folate + NADPH + H+ (R02236, EC 1.5.1.3). Catalysed by dihydrofolate reductase: H4N58_12245.
* Thiamine => 5-(2-Hydroxyethyl)-4-methylthiazole + 4-Amino-5-hydroxymethyl-2-methylpyrimidine. Thiamine + H2O <=> 4-Amino-5-hydroxymethyl-2-methylpyrimidine + 5-(2-Hydroxyethyl)-4-methylthiazole + H+ (R02133, EC 3.5.99.2). Catalysed by thiaminase (transcriptional activator TenA): H4N58_13185.
* 4-Amino-5-hydroxymethyl-2-methylpyrimidine => 4-Amino-2-methyl-5-(phosphooxymethyl)pyrimidine. ATP + 4-Amino-5-hydroxymethyl-2-methylpyrimidine <=> ADP + 4-Amino-2-methyl-5-(phosphooxymethyl)pyrimidine (R03471, EC 2.7.1.49). Catalysed by hydroxymethylpyrimidine/phosphomethylpyrimidine kinase: thiD.
* 5-(2-Hydroxyethyl)-4-methylthiazole => 4-Methyl-5-(2-phosphooxyethyl)thiazole. ATP + 5-(2-Hydroxyethyl)-4-methylthiazole <=> ADP + 4-Methyl-5-(2-phosphooxyethyl)thiazole (R04448, EC 2.7.1.50). Catalysed by hydroxyethylthiazole kinase: thiM (H4N58_13200).
* Enzyme N6-(dihydrolipoyl)lysine <=> Enzyme N6-(lipoyl)lysine. Enzyme N6-(dihydrolipoyl)lysine + NAD+ <=> Enzyme N6-(lipoyl)lysine + NADH + H+ (R07618, EC 1.8.1.4). Catalysed by dihydrolipoyl dehydrogenase: lpdA (H4N58_02065), lpdA (H4N58_07460).
* Pyridoxal <=> Pyridoxal phosphate. ATP + Pyridoxal <=> ADP + Pyridoxal phosphate (R00174, EC 2.7.1.35). Catalysed by pyridoxine kinase: pdxY (H4N58_07745).
* L-Methionine => S-Adenosyl-L-methionine. Orthophosphate + Diphosphate + S-Adenosyl-L-methionine <=> ATP + L-Methionine + H2O (R00177, EC 2.5.1.6). Catalysed by S-adenosylmethionine synthetase: H4N58_09145.
* Nicotinamide => Nicotinate. Nicotinamide + H2O <=> Nicotinate + Ammonia (R01268, EC 3.5.1.19). Catalysed by nicotinamidase/pyrazinamidase: H4N58_15030.
* Nicotinate => Nicotinate D-ribonucleotide. Nicotinate D-ribonucleotide + Diphosphate + ADP + Orthophosphate <=> Nicotinate + 5-Phospho-alpha-D-ribose 1-diphosphate + ATP + H2O + H+ (R01724, EC 6.3.4.21). Catalysed by nicotinate phosphoribosyltransferase: H4N58_15025.
* Cob(I)alamin => Cobamide coenzyme. ATP + Cob(I)alamin <=> Triphosphate + Cobamide coenzyme (R01492, EC 2.5.1.17). Catalysed by cob(I)alamin adenosyltransferase: H4N58_05970.
* Pyridoxine <=> Pyridoxine phosphate. ATP + Pyridoxine <=> ADP + Pyridoxine phosphate (R01909, EC 2.7.1.35). Catalysed by pyridoxine kinase: pdxY.
* 3-(4-Hydroxyphenyl)pyruvate => Homogentisate. 3-(4-Hydroxyphenyl)pyruvate + Oxygen <=> Homogentisate + CO2 (R02521, EC 1.13.11.27). Catalysed by 4-hydroxyphenylpyruvate dioxygenase: hppD (H4N58_18305).
* L-Cysteine => [Enzyme]-S-sulfanylcysteine. [Enzyme]-cysteine + L-Cysteine <=> [Enzyme]-S-sulfanylcysteine + L-Alanine (R07460, EC 2.8.1.7). Catalysed by cysteine desulfurase: H4N58_13320, H4N58_15120.
* Octanoic acid => [Lipoyl-carrier protein E2]-N6-octanoyl-L-lysine. ATP + Octanoic acid + Lipoyl-carrier protein E2 <=> [Lipoyl-carrier protein E2]-N6-octanoyl-L-lysine + AMP + Diphosphate (R12429, EC 6.3.1.20). Catalysed by lipoate---protein ligase: H4N58_13700.
* 7,8-Dihydrobiopterin => Tetrahydrobiopterin. Tetrahydrobiopterin + NADP+ <=> 7,8-Dihydrobiopterin + NADPH + H+ (R11765, EC 1.5.1.3). Catalysed by dihydrofolate reductase: H4N58_12245.
* THF-polyglutamate <=> THF-polyglutamate. ATP + THF-polyglutamate(n) + L-Glutamate <=> ADP + Orthophosphate + THF-polyglutamate(n+1) (R04241, EC 6.3.2.17). Catalysed by dihydrofolate synthase / folylpolyglutamate synthase: H4N58_06265.

Modules complete in this genome:
* Tetrahydrofolate biosynthesis, GTP => THF (M00126)
* Adenine ribonucleotide biosynthesis, IMP => ADP,ATP (M00049)
* Pyrimidine ribonucleotide biosynthesis, UMP => UDP/UTP,CDP/CTP (M00052)
* NAD biosynthesis, aspartate => quinolinate => NAD (M00115)
* Coenzyme A biosynthesis, pantothenate => CoA (M00120)
* Lipoic acid biosynthesis, plants and bacteria, octanoyl-ACP => dihydrolipoyl-E2/H (M00881)
* Heme biosynthesis, bacteria, glutamyl-tRNA => coproporphyrin III => heme (M00926)
* Pyridoxal phosphate biosynthesis, R5P + glyceraldehyde-3P + glutamine => pyridoxal-P (M00916)
